. (ModelSEED/MicrobiomeNotebooks): genome-scale metabolic model of Collinsella stercoris DSM 13279
File Collinsella-stercoris-DSM-13279-MAF-2 in the GitHub repository ModelSEED/MicrobiomeNotebooks.

The model has 936 reactions, 885 metabolites and 610 genes. Metabolites by compartment: cytosol 791, extracellular 94.
The model file names no subsystems; reactions are grouped by the subsystem or pathway that their identifiers have in BiGG, VMH, KEGG or MetaCyc, so a group may be only a fragment of its pathway.

Subsystems (reactions, genes):
- Reactions with no subsystem: 219, 180
- Exchange and demand reactions: 97, 0
- Transport: 96, 128
- Purine metabolism: 66, 39
- Pyrimidine metabolism: 43, 32
- Cysteine and methionine metabolism: 19, 15
- Glycine, serine and threonine metabolism: 18, 18
- Phenylalanine, tyrosine and tryptophan biosynthesis: 18, 12
- Arginine and proline metabolism: 17, 14
- Galactose metabolism: 17, 23
- Methane metabolism: 16, 7
- Pantothenate and CoA biosynthesis: 15, 6
- Alanine, aspartate and glutamate metabolism: 15, 23
- Nicotinate and nicotinamide metabolism: 15, 11
- Folate biosynthesis: 13, 7
- Glycolysis / Gluconeogenesis: 13, 17
- Terpenoid backbone biosynthesis: 13, 7
- Pentose phosphate pathway: 11, 12
- Amino sugar and nucleotide sugar metabolism: 11, 20
- Histidine metabolism: 10, 9
- One carbon pool by folate: 10, 8
- Fatty acid biosynthesis: 10, 4
- Lysine biosynthesis: 10, 4
- Starch and sucrose metabolism: 8, 10
- Glycerophospholipid metabolism: 8, 2
- Peptidoglycan biosynthesis: 7, 5
- Vitamin B6 metabolism: 7, 5
- Streptomycin biosynthesis: 6, 8
- Riboflavin metabolism: 6, 1
- Pyruvate metabolism: 6, 9
- Thiamine metabolism: 6, 5
- Propanoate metabolism: 6, 7
- molybdenum cofactor biosynthesis: 6, 6
- Porphyrin and chlorophyll metabolism: 6, 0
- methanofuran biosynthesis: 6, 0
- Citrate cycle (TCA cycle): 5, 3
- Valine, leucine and isoleucine biosynthesis: 5, 0
- archaetidylserine and archaetidylethanolamine biosynthesis: 4, 0
- Glycerolipid metabolism: 3, 6
- Fructose and mannose metabolism: 3, 10
- Carbon fixation in photosynthetic organisms: 3, 7
- Valine, leucine and isoleucine degradation: 3, 1
- D-Glutamine and D-glutamate metabolism: 3, 3
- Nitrogen metabolism: 3, 0
- Taurine and hypotaurine metabolism: 2, 2
- Phenylalanine metabolism: 2, 9
- Pentose and glucuronate interconversions: 2, 1
- Biotin metabolism: 2, 1
- D-Alanine metabolism: 2, 3
- Glyoxylate and dicarboxylate metabolism: 2, 3
- coenzyme M biosynthesis I: 2, 0
- beta-Alanine metabolism: 2, 0
- archaetidylinositol biosynthesis: 2, 0
- methylglyoxal degradation VI: 1, 1
- S-adenosyl-L-methionine cycle I: 1, 1
- (aminomethyl)phosphonate degradation: 1, 1
- poly(ribitol phosphate) wall teichoic acid biosynthesis I (B. subtilis): 1, 1
- Steroid hormone biosynthesis: 1, 6
- 2-deoxy-D-glucose 6-phosphate degradation: 1, 2
- superpathway of chorismate metabolism: 1, 1
- Ubiquinone and other terpenoid-quinone biosynthesis: 1, 6
- rubber biosynthesis: 1, 1
- Butanoate metabolism: 1, 1
- glycerol degradation V: 1, 1
- Glutathione metabolism: 1, 5
- superpathway of methylglyoxal degradation: 1, 1
- ophiobolin F biosynthesis: 1, 1
- Sulfur metabolism: 1, 1
- enterobacterial common antigen biosynthesis: 1, 1
- Aminobenzoate degradation: 1, 1
- superpathway of histidine, purine, and pyrimidine biosynthesis: 1, 1
- Lipopolysaccharide biosynthesis: 1, 1
- 9-decynoate biosynthesis: 1, 1
- sedoheptulose bisphosphate bypass: 1, 2
- lactate biosynthesis (archaea): 1, 2
- methylerythritol phosphate pathway I: 1, 1
- UDP-N-acetyl-beta-L-fucosamine biosynthesis: 1, 1
- thioredoxin pathway: 1, 1
- thiazole biosynthesis I (facultative anaerobic bacteria): 1, 1
- glycogen degradation I: 1, 1
- thiazole component of thiamine diphosphate biosynthesis I: 1, 4
- tetrahydromethanopterin biosynthesis: 1, 1
- Lysine degradation: 1, 0
- Tryptophan metabolism: 1, 0
- aminopropanol phosphate biosynthesis II: 1, 0
- L-lysine degradation VII: 1, 0
- L-lysine biosynthesis I: 1, 0
- NAD de novo biosynthesis IV (anaerobic): 1, 0
- Tyrosine metabolism: 1, 0

Biomass reaction GramNegativeBiomass: 0.0332 DNA + 0.6256 Protein + 0.2202 mRNA + 0.00548423 CoM + 0.00548423 5-O-({[(2S)-1-{[(1S)-1-carboxylato-4-{[(1S)-1-carboxylato-4-{[(1S)-1,3-dicarboxylatopropyl]amino}-4-oxobutyl]amino}-4-oxobutyl]amino}-1-oxopropan-2-yl]oxy}phosphinato)-1-deoxy-1-(8-hydroxy-2,4-dioxo-2H-pyrimido[4,5-b]quinolin-3-id-10(4H)-yl)-D-ribitol + 0.00548423 Calomide + 0.00548423 HTP + 0.00548423 Tetrahydrofolate + 0.00548423 Acetyl-CoA + 0.00548423 CoA + 0.00548423 NAD + 0.00548423 NADH + 0.00548423 NADP + 0.00548423 NADPH + 0.00548423 Succinyl-CoA + 0.00548423 methanofuran b + 0.00548423 Putrescine + 0.00548423 Spermidine + 0.00548423 ACP + 0.0106068 2,3-bis-O-geranylgeranyl-sn-glycero-1-phosphoethanolamine + 0.0106068 (2S)-2,3-bis{[(3R,7R,11R)-3,7,11,15-tetramethylhexadecyl]oxy}propyl (1S,2R,3S,4S,5R,6R)-2,3,4,6-tetrahydroxy-5-(phosphonatooxy)cyclohexyl phosphate + 0.0106068 2,3-O-diphytanyl-sn-glycero-1-phospho-myo-inositol + 0.0106068 2,3-O-phytanyl-sn-glycero-1-phosphoethanolamine + 0.0106068 (2S,8S,12E,16E,20E)-2-azaniumyl-13,17,21,25-tetramethyl-5-oxido-8-{[(2E,6E,10E)-3,7,11,15-tetramethylhexadeca-2,6,10,14-tetraen-1-yl]oxy}-4,6,10-trioxa-5-phosphahexacosa-12,16,20,24-tetraen-1-oate 5-oxide + 0.0106068 (2S,8S,13R,17R,21R)-2-azaniumyl-13,17,21,25-tetramethyl-5-oxido-8-{[(3R,7R,11R)-3,7,11,15-tetramethylhexadecyl]oxy}-4,6,10-trioxa-5-phosphahexacosan-1-oate 5-oxide + 0.00432681 UDP-glucose + 0.00432681 UDP-galactose + 0.00432681 UDP-N-acetyl-D-galactosamine + 0.00432681 UDPglucuronate + 40 ATP + 40 H2O => 0.00548423 Dimethylbenzimidazole + 0.00548423 Cobinamide + 39.9945 ADP + 0.00548423 apo-ACP + 39.9945 Phosphate + 40 H+ + Biomass